One subsystem of AGORA2 Helicobacter pylori Hp P 25d, a genome-scale metabolic model of Helicobacter pylori Hp P 25d, version 2.01: 13 reactions and 13 genes.
Reactions are grouped by the subsystem they have in other AGORA2 strains.

1. 3-Mercaptopyruvate Sulfurtransferase, EC 2.8.1.2
   hydrogen cyanide + 3-mercaptopyruvate → H+ + Pyruvate + thiocyanate  (cytoplasm)
   Genes: AYS40_RS07955 or WP_000376939.1 or WP_001155619.1

2. L-methionine-S-oxide reductase, reversible, EC 1.8.4.13, 1.8.4.14
   L-Methionine Sulfoxide + Reduced thioredoxin ⇌ H2O + L-methionine + Oxidized thioredoxin  (cytoplasm)
   Genes: AYS40_RS02305

3. Methionine Adenosyltransferase, EC 2.5.1.6
   ATP + H2O + L-methionine → S-Adenosyl-L-methionine + phosphate + Diphosphate  (cytoplasm)
   Genes: AYS40_RS02160

4. S-adenosyl-L-methionine:S-adenosyl-L-methionine 3-amino-3-carboxypropyltransferase
   3 S-Adenosyl-L-methionine ⇌ 3 5-Methylthioadenosine + 4 H+ + Nicotianamine  (cytoplasm)
   Genes: WP_001901834.1

5. cysteine synthase (Thiosulfate), EC 2.5.1.47
   O-Acetyl-L-serine + Reduced thioredoxin + thiosulfate(2-) ⇌ Acetate + L-cysteine + H+ + Sulfite + Oxidized thioredoxin  (cytoplasm)
   Genes: WP_001901834.1

6. Cysteine Desulfhydrase, EC 4.4.1.1
   L-cysteine + H2O → Hydrogen sulfide + Ammonium + Pyruvate  (cytoplasm)
   Genes: AYS40_RS01615 or WP_001242778.1

7. cysteine synthase, EC 2.5.1.47
   O-Acetyl-L-serine + Hydrogen sulfide → Acetate + L-cysteine + H+  (cytoplasm)
   Genes: 992112.3.336_8.peg

8. 3-Mercaptopyruvate:Cyanide Sulfurtransferase, EC 2.8.1.2
   3-mercaptopyruvate + Sulfite → Pyruvate + thiosulfate(2-)  (cytoplasm)
   Genes: WP_001155619.1 or WP_000376939.1 or AYS40_RS07955

9. S-ribosylhomocysteine cleavage enzyme, EC 4.4.1.21
   S-Ribosyl-L-homocysteine → 4,5-dihydroxy-2,3-pentanedione + L-homocysteine  (cytoplasm)
   Genes: WP_000783563.1 or AYS40_RS01610

10. Cystathionine Beta-Synthase, EC 4.2.1.22
   L-homocysteine + L-serine → L-cystathionine + H2O  (cytoplasm)
   Genes: 992112.3.336_8.peg

11. Cystathionine G-Lyase, EC 4.4.1.1
   L-cystathionine + H2O → 2-Oxobutanoate + L-cysteine + Ammonium  (cytoplasm)
   Genes: AYS40_RS01615

12. Serine acetyltransferase (EC 2.3.1.30)
   Acetyl-CoA + L-serine → O-Acetyl-L-serine + CoA  (cytoplasm)
   Genes: 992112.3.625_1.peg

13. L-Serine Ammonia-Lyase Ec:4.3.1.17
   L-serine → Ammonium + Pyruvate  (cytoplasm)
   Genes: AYS40_RS01730 and AYS40_RS01730

Subsystem: Methionine and cysteine metabolism